One subsystem of EMBL GEMs Methylobacterium radiotolerans JCM 2831, a genome-scale metabolic model of Methylobacterium radiotolerans JCM 2831: 5 reactions and 10 genes.
The model file names no subsystems; reactions are grouped by the subsystem or pathway that their identifiers have in BiGG, VMH, KEGG or MetaCyc, so a group may be only a fragment of its pathway.

reaction | equation | compartment | EC | gene rule | PMID
Glutaminase | L-Glutamine + H2O -> L-Glutamate + Ammonium | periplasm | 6.3.5.5 | MRAD2831_RS51975 | -
Glutamine synthetase | ATP + L-Glutamate + Ammonium -> ADP + L-Glutamine + H+ + Phosphate | cytosol | 6.3.1.2 | glnT or glnA or MRAD2831_RS57345 | -
Glutaminase | L-Glutamine + H2O -> L-Glutamate + Ammonium | cytosol | 6.3.5.5 | pabB or MRAD2831_RS48980 or MRAD2831_RS49505 or MRAD2831_RS51975 | -
Glutamate dehydrogenase  NAD | L-Glutamate + H2O + NAD+ -> 2-Oxoglutarate + H+ + NADH + Ammonium | cytosol | 1.4.1.4 | MRAD2831_RS32410 | -
Glutamate synthase (NADPH) | 2-Oxoglutarate + L-Glutamine + H+ + NADPH -> 2 L-Glutamate + NADP+ | cytosol | 1.4.1.13 | gltB and MRAD2831_RS32210 | -

Subsystem: Glutamate metabolism